AGORA2 Staphylococcus aureus M0953: Purine synthesis
Organism: Staphylococcus aureus M0953
11 reactions and 12 genes.

1. adenylsuccinate lyase (ADSL1r), EC 4.3.2.2
   N6-(1,2-Dicarboxyethyl)-AMP <-> AMP + Fumarate  (cytosol)
   Genes: U3U_RS11250
   Rhea 16856; KEGG R01083; MetaNetX MNXR95493

2. adenylosuccinate lyase (ADSL2r), EC 4.3.2.2
   (S)-2-[5-Amino-1-(5-phospho-D-ribosyl)imidazole-4-carboxamido]succinate <-> 5-Amino-1-(5-Phospho-D-ribosyl)imidazole-4-carboxamide + Fumarate  (cytosol)
   Genes: U3U_RS11250
   MetaNetX MNXR95494

3. Phosphoribosylaminoimidazolecarboxamide Formyltransferase (AICART), EC 2.1.2.3
   10-Formyltetrahydrofolate + 5-Amino-1-(5-Phospho-D-ribosyl)imidazole-4-carboxamide <-> 5-Formamido-1-(5-phospho-D-ribosyl)imidazole-4-carboxamide + 5,6,7,8-Tetrahydrofolate  (cytosol)
   Genes: 1158704.3.563_12.peg
   Rhea 22195; KEGG R04560; MetaNetX MNXR95639

4. IMP Cyclohydrolase (IMPC), EC 2.1.2.3, 3.5.4.10
   H2O + IMP <-> 5-Formamido-1-(5-phospho-D-ribosyl)imidazole-4-carboxamide  (cytosol)
   Genes: 1158704.3.563_12.peg
   Rhea 18448; KEGG R01127; MetaNetX MNXR100783

5. Glutamine Phosphoribosyldiphosphate Amidotransferase (GLUPRT), EC 2.4.2.14
   L-glutamine + H2O + 5-Phospho-alpha-D-ribose 1-diphosphate -> L-glutamate + Diphosphate + 5-Phospho-beta-D-ribosylamine  (cytosol)
   Genes: 1158704.3.560.peg
   Rhea 14908; KEGG R01072; MetaNetX MNXR100287

6. phosphoribosylglycinamide synthetase (PRAGS), EC 6.3.4.13
   ATP + Glycine + 5-Phospho-beta-D-ribosylamine -> ADP + N1-(5-Phospho-D-ribosyl)glycinamide + H+ + phosphate  (cytosol)
   Genes: 1158704.3.564.peg
   MetaNetX MNXR69784

7. phosphoribosylglycinamide formyltransferase, irreversible (GARFTi), EC 2.1.2.2
   10-Formyltetrahydrofolate + N1-(5-Phospho-D-ribosyl)glycinamide -> N2-Formyl-N1-(5-phospho-D-ribosyl)glycinamide + H+ + 5,6,7,8-Tetrahydrofolate  (cytosol)
   Genes: 1158704.3.562_3.peg
   MetaNetX MNXR2551

8. Phosphoribosylformylglycinamidine Synthase (PRFGS), EC 6.3.5.3
   ATP + N2-Formyl-N1-(5-phospho-D-ribosyl)glycinamide + L-glutamine + H2O -> ADP + 2-(Formamido)-N1-(5-phospho-D-ribosyl)acetamidine + L-glutamate + H+ + phosphate  (cytosol)
   Genes: 1158704.3.557_7.peg or 1158704.3.558_6.peg or 1158704.3.559_5.peg
   MetaNetX MNXR103165

9. phosphoribosylaminoimidazole synthase (PRAIS), EC 6.3.3.1
   ATP + 2-(Formamido)-N1-(5-phospho-D-ribosyl)acetamidine -> ADP + 5-amino-1-(5-phospho-D-ribosyl)imidazole + 2 H+ + phosphate  (cytosol)
   Genes: 1158704.3.561_8.peg
   MetaNetX MNXR103157

10. Phosphoribosylaminoimidazole carboxylase (AIRC4), EC 4.1.1.21
   5-amino-1-(5-phospho-D-ribosyl)imidazole + ATP + Bicarbonate -> 5-amino-1-(5-phospho-D-ribosyl)imidazole-4-carboxylate + ADP + H+ + phosphate  (cytosol)
   Genes: 1158704.3.554_22.peg or 1158704.3.555_15.peg
   MetaNetX MNXR79878

11. phosphoribosylaminoimidazolesuccinocarboxamide synthase (PRASCSi), EC 6.3.2.6
   5-amino-1-(5-phospho-D-ribosyl)imidazole-4-carboxylate + L-aspartate + ATP -> (S)-2-[5-Amino-1-(5-phospho-D-ribosyl)imidazole-4-carboxamido]succinate + ADP + H+ + phosphate  (cytosol)
   Genes: 1158704.3.556_10.peg
   MetaNetX MNXR103158